A KEGG organism pathway
Organism: Maricurvus nonylphenolicus (Prokaryotes > Bacteria > other Gammaproteobacteria > Maricurvus)
Genes are placed on KEGG's reference pathway by orthology. The organism may not use every step.
Only part of this genome's gene assignments is listed here. (part 2 of 5)

Reaction sequence 8:
9) Protoporphyrinogen IX <=> Protoporphyrin. Protoporphyrinogen IX + 3 Acceptor <=> Protoporphyrin + 3 Reduced acceptor (R12605, EC 1.3.99.-). Catalysed by protoporphyrinogen IX oxidase: hemJ (R50073_03490).
10) Protoporphyrin <=> Heme. Protoporphyrin + Fe2+ <=> Heme + 2 H+ (R00310, EC 4.98.1.1). Catalysed by protoporphyrin/coproporphyrin ferrochelatase: hemH (R50073_42070).

Reaction sequence 9 (genes listed for only part of it):
1) L-Leucine <=> 4-Methyl-2-oxopentanoate. L-Leucine + 2-Oxoglutarate <=> 4-Methyl-2-oxopentanoate + L-Glutamate (R01090, EC 2.6.1.42). Catalysed by branched-chain amino acid aminotransferase: ilvE.
2) 4-Methyl-2-oxopentanoate + Enzyme N6-(lipoyl)lysine => [Dihydrolipoyllysine-residue (2-methylpropanoyl)transferase] S-(3-methylbutanoyl)dihydrolipoyllysine. 4-Methyl-2-oxopentanoate + Thiamin diphosphate <=> 3-Methyl-1-hydroxybutyl-ThPP + CO2 (R07601, EC 1.2.4.4). Catalysed by 2-oxoisovalerate dehydrogenase E1 component subunit alpha: pdhA_1 (R50073_11360); 2-oxoisovalerate dehydrogenase E1 component subunit beta: R50073_11350. Then: 3-Methyl-1-hydroxybutyl-ThPP + Enzyme N6-(lipoyl)lysine <=> [Dihydrolipoyllysine-residue (2-methylpropanoyl)transferase] S-(3-methylbutanoyl)dihydrolipoyllysine + Thiamin diphosphate (R07602, EC 1.2.4.4). Catalysed by 2-oxoisovalerate dehydrogenase E1 component subunit alpha: pdhA_1; 2-oxoisovalerate dehydrogenase E1 component subunit beta: R50073_11350.
3) [Dihydrolipoyllysine-residue (2-methylpropanoyl)transferase] S-(3-methylbutanoyl)dihydrolipoyllysine <=> 3-Methylbutanoyl-CoA + Enzyme N6-(dihydrolipoyl)lysine. Reaction R04097.
4) Enzyme N6-(dihydrolipoyl)lysine <=> Enzyme N6-(lipoyl)lysine. Enzyme N6-(dihydrolipoyl)lysine + NAD+ <=> Enzyme N6-(lipoyl)lysine + NADH + H+ (R07618, EC 1.8.1.4). Catalysed by dihydrolipoyl dehydrogenase: lpdA (R50073_20200).
5) From the product of step 3: 3-Methylbutanoyl-CoA <=> 3-Methylcrotonyl-CoA. 3-Methylbutanoyl-CoA + FAD <=> 3-Methylcrotonyl-CoA + FADH2 (R04095, EC 1.3.8.7). Catalysed by acyl-CoA dehydrogenase: R50073_22120, R50073_32910.
6) 3-Methylcrotonyl-CoA <=> 3-Methylglutaconyl-CoA. ATP + 3-Methylcrotonyl-CoA + HCO3- <=> ADP + Orthophosphate + 3-Methylglutaconyl-CoA (R04138, EC 6.4.1.4). Catalysed by 3-methylcrotonyl-CoA carboxylase alpha subunit: R50073_05530.
7) 3-Methylglutaconyl-CoA <=> (S)-3-Hydroxy-3-methylglutaryl-CoA. Reaction R02085.
8) (S)-3-Hydroxy-3-methylglutaryl-CoA <=> Acetoacetate. (S)-3-Hydroxy-3-methylglutaryl-CoA <=> Acetyl-CoA + Acetoacetate (R01360, EC 4.1.3.4). Catalysed by hydroxymethylglutaryl-CoA lyase: liuE (R50073_05520).

Reaction sequence 10:
1) D-Fructose 6-phosphate <=> D-Glucosamine 6-phosphate. L-Glutamine + D-Fructose 6-phosphate <=> L-Glutamate + D-Glucosamine 6-phosphate (R00768, EC 2.6.1.16). Catalysed by glutamine---fructose-6-phosphate transaminase (isomerizing): glmS (R50073_48640).
2) D-Glucosamine 6-phosphate <=> alpha-D-Glucosamine 1-phosphate. alpha-D-Glucosamine 1-phosphate <=> D-Glucosamine 6-phosphate (R02060, EC 5.4.2.10). Catalysed by phosphoglucosamine mutase: glmM (R50073_03630).
3) alpha-D-Glucosamine 1-phosphate <=> N-Acetyl-alpha-D-glucosamine 1-phosphate. Acetyl-CoA + alpha-D-Glucosamine 1-phosphate <=> CoA + N-Acetyl-alpha-D-glucosamine 1-phosphate (R05332, EC 2.3.1.157). Catalysed by bifunctional UDP-N-acetylglucosamine pyrophosphorylase / glucosamine-1-phosphate N-acetyltransferase: glmU (R50073_48650).
4) N-Acetyl-alpha-D-glucosamine 1-phosphate <=> UDP-N-acetyl-alpha-D-glucosamine. UTP + N-Acetyl-alpha-D-glucosamine 1-phosphate <=> Diphosphate + UDP-N-acetyl-alpha-D-glucosamine (R00416, EC 2.7.7.23). Catalysed by bifunctional UDP-N-acetylglucosamine pyrophosphorylase / glucosamine-1-phosphate N-acetyltransferase: glmU.
5) UDP-N-acetyl-alpha-D-glucosamine <=> UDP-N-acetyl-3-(1-carboxyvinyl)-D-glucosamine. Phosphoenolpyruvate + UDP-N-acetyl-alpha-D-glucosamine <=> UDP-N-acetyl-3-(1-carboxyvinyl)-D-glucosamine + Orthophosphate (R00660, EC 2.5.1.7). Catalysed by UDP-N-acetylglucosamine 1-carboxyvinyltransferase: murA (R50073_35970).
6) UDP-N-acetyl-3-(1-carboxyvinyl)-D-glucosamine <=> UDP-N-acetylmuramate. UDP-N-acetylmuramate + NAD+ <=> UDP-N-acetyl-3-(1-carboxyvinyl)-D-glucosamine + NADH + H+ (R03191, EC 1.3.1.98). Catalysed by UDP-N-acetylmuramate dehydrogenase: murB (R50073_25250). Alternatively: UDP-N-acetylmuramate + NADP+ <=> UDP-N-acetyl-3-(1-carboxyvinyl)-D-glucosamine + NADPH + H+ (R03192, EC 1.3.1.98). Catalysed by UDP-N-acetylmuramate dehydrogenase: murB.

Reaction sequence 11 (genes listed for only part of it):
1) GTP <=> Formamidopyrimidine nucleoside triphosphate. Reaction R00428 (folE_1, folE_2, folE_3, folE2), as in step 1 of reaction sequence 3.
2) Formamidopyrimidine nucleoside triphosphate <=> 2,5-Diaminopyrimidine nucleoside triphosphate. Reaction R05046 (folE_1, folE_2, folE_3, folE2), as in step 2 of reaction sequence 3.
3) 2,5-Diaminopyrimidine nucleoside triphosphate <=> 2,5-Diamino-6-(5'-triphosphoryl-3',4'-trihydroxy-2'-oxopentyl)-amino-4-oxopyrimidine. Reaction R05048 (folE_1, folE_2, folE_3, folE2), as in step 3 of reaction sequence 3.
4) 2,5-Diamino-6-(5'-triphosphoryl-3',4'-trihydroxy-2'-oxopentyl)-amino-4-oxopyrimidine <=> 7,8-Dihydroneopterin 3'-triphosphate. Reaction R04639 (folE_1, folE_2, folE_3, folE2), as in step 4 of reaction sequence 3.
5) 7,8-Dihydroneopterin 3'-triphosphate <=> 6-Carboxy-5,6,7,8-tetrahydropterin. Reaction R09959.
6) 6-Carboxy-5,6,7,8-tetrahydropterin <=> 7-Carboxy-7-carbaguanine. 6-Carboxy-5,6,7,8-tetrahydropterin <=> 7-Carboxy-7-carbaguanine + Ammonia (R10002, EC 4.3.99.3). Catalysed by 7-carboxy-7-deazaguanine synthase: queE (R50073_36980).
7) 7-Carboxy-7-carbaguanine <=> 7-Cyano-7-carbaguanine. 2 ATP + Ammonia + 7-Carboxy-7-carbaguanine <=> 2 AMP + 2 Diphosphate + 7-Cyano-7-carbaguanine (R09978, EC 6.3.4.20). Catalysed by 7-cyano-7-deazaguanine synthase: queC (R50073_36960).
8) 7-Cyano-7-carbaguanine <=> 7-Aminomethyl-7-carbaguanine. 7-Aminomethyl-7-carbaguanine + 2 NADP+ <=> 7-Cyano-7-carbaguanine + 2 NADPH + 2 H+ (R07605, EC 1.7.1.13). Catalysed by 7-cyano-7-deazaguanine reductase: queF (R50073_14290).

Reaction sequence 12 (genes listed for only part of it):
1) 5-Phospho-alpha-D-ribose 1-diphosphate <=> 1-(5-Phospho-D-ribosyl)-ATP. 1-(5-Phospho-D-ribosyl)-ATP + Diphosphate <=> ATP + 5-Phospho-alpha-D-ribose 1-diphosphate (R01071, EC 2.4.2.17). Catalysed by ATP phosphoribosyltransferase: hisG (R50073_35960).
2) 1-(5-Phospho-D-ribosyl)-ATP <=> Phosphoribosyl-AMP. Reaction R04035.
3) Phosphoribosyl-AMP <=> 5-(5-Phospho-D-ribosylaminoformimino)-1-(5-phosphoribosyl)-imidazole-4-carboxamide. Reaction R04037.
4) 5-(5-Phospho-D-ribosylaminoformimino)-1-(5-phosphoribosyl)-imidazole-4-carboxamide <=> N-(5'-Phospho-D-1'-ribulosylformimino)-5-amino-1-(5''-phospho-D-ribosyl)-4-imidazolecarboxamide (R04640, EC 5.3.1.16). Catalysed by phosphoribosylformimino-5-aminoimidazole carboxamide ribotide isomerase: R50073_44040.
5) N-(5'-Phospho-D-1'-ribulosylformimino)-5-amino-1-(5''-phospho-D-ribosyl)-4-imidazolecarboxamide <=> D-erythro-1-(Imidazol-4-yl)glycerol 3-phosphate. N-(5'-Phospho-D-1'-ribulosylformimino)-5-amino-1-(5''-phospho-D-ribosyl)-4-imidazolecarboxamide + L-Glutamine <=> D-erythro-1-(Imidazol-4-yl)glycerol 3-phosphate + 1-(5'-Phosphoribosyl)-5-amino-4-imidazolecarboxamide + L-Glutamate (R04558, EC 4.3.2.10). Catalysed by imidazole glycerol-phosphate synthase subunit HisF: hisF (R50073_02710); imidazole glycerol-phosphate synthase subunit HisH: hisH (R50073_02680).
6) D-erythro-1-(Imidazol-4-yl)glycerol 3-phosphate <=> 3-(Imidazol-4-yl)-2-oxopropyl phosphate. D-erythro-1-(Imidazol-4-yl)glycerol 3-phosphate <=> 3-(Imidazol-4-yl)-2-oxopropyl phosphate + H2O (R03457, EC 4.2.1.19). Catalysed by imidazoleglycerol-phosphate dehydratase: hisB (R50073_02670).
7) 3-(Imidazol-4-yl)-2-oxopropyl phosphate <=> L-Histidinol phosphate. Reaction R03243.
8) L-Histidinol phosphate <=> L-Histidinol. Reaction R03013.
9) L-Histidinol <=> L-Histidinal. L-Histidinol + NAD+ <=> L-Histidinal + NADH + H+ (R03012, EC 1.1.1.23). Catalysed by histidinol dehydrogenase: hisD (R50073_35950).
10) L-Histidinal <=> L-Histidine. L-Histidinal + H2O + NAD+ <=> L-Histidine + NADH + H+ (R01163, EC 1.1.1.23). Catalysed by histidinol dehydrogenase: hisD.

Reaction sequence 13 (genes listed for only part of it):
1) L-Aspartate <=> 4-Phospho-L-aspartate. Reaction R00480.
2) 4-Phospho-L-aspartate <=> L-Aspartate 4-semialdehyde. Reaction R02291.
3) L-Aspartate 4-semialdehyde <=> (2S,4S)-4-Hydroxy-2,3,4,5-tetrahydrodipicolinate. L-Aspartate 4-semialdehyde + Pyruvate <=> (2S,4S)-4-Hydroxy-2,3,4,5-tetrahydrodipicolinate + H2O (R10147, EC 4.3.3.7). Catalysed by 4-hydroxy-tetrahydrodipicolinate synthase: dapA (R50073_11650).
4) (2S,4S)-4-Hydroxy-2,3,4,5-tetrahydrodipicolinate <=> 2,3,4,5-Tetrahydrodipicolinate. 2,3,4,5-Tetrahydrodipicolinate + NAD+ + H2O <=> (2S,4S)-4-Hydroxy-2,3,4,5-tetrahydrodipicolinate + NADH + H+ (R04198, EC 1.17.1.8). Catalysed by 4-hydroxy-tetrahydrodipicolinate reductase: dapB (R50073_04140). Alternatively: 2,3,4,5-Tetrahydrodipicolinate + NADP+ + H2O <=> (2S,4S)-4-Hydroxy-2,3,4,5-tetrahydrodipicolinate + NADPH + H+ (R04199, EC 1.17.1.8). Catalysed by 4-hydroxy-tetrahydrodipicolinate reductase: dapB.
5) 2,3,4,5-Tetrahydrodipicolinate <=> N-Succinyl-2-L-amino-6-oxoheptanedioate. Succinyl-CoA + 2,3,4,5-Tetrahydrodipicolinate + H2O <=> CoA + N-Succinyl-2-L-amino-6-oxoheptanedioate (R04365, EC 2.3.1.117). Catalysed by 2,3,4,5-tetrahydropyridine-2,6-dicarboxylate N-succinyltransferase: dapD (R50073_14550).
6) N-Succinyl-2-L-amino-6-oxoheptanedioate <=> N-Succinyl-LL-2,6-diaminoheptanedioate. N-Succinyl-LL-2,6-diaminoheptanedioate + 2-Oxoglutarate <=> N-Succinyl-2-L-amino-6-oxoheptanedioate + L-Glutamate (R04475, EC 2.6.1.17). Catalysed by N-succinyldiaminopimelate aminotransferase: dapC (R50073_14590).
7) N-Succinyl-LL-2,6-diaminoheptanedioate <=> LL-2,6-Diaminoheptanedioate. Reaction R02734.
8) LL-2,6-Diaminoheptanedioate <=> meso-2,6-Diaminoheptanedioate (R02735, EC 5.1.1.7). Catalysed by diaminopimelate epimerase: dapF (R50073_47990).
9) meso-2,6-Diaminoheptanedioate <=> L-Lysine. Reaction R00451.

Reaction sequence 14 (genes listed for only part of it):
1) GTP <=> 2,5-Diamino-6-(5-phospho-D-ribosylamino)pyrimidin-4(3H)-one. GTP + 4 H2O <=> Formate + 2,5-Diamino-6-(5-phospho-D-ribosylamino)pyrimidin-4(3H)-one + 2 Orthophosphate (R00425, EC 3.5.4.25). Catalysed by GTP cyclohydrolase II: ribA (R50073_03270); 3,4-dihydroxy 2-butanone 4-phosphate synthase / GTP cyclohydrolase II: ribBA (R50073_03210).
2) 2,5-Diamino-6-(5-phospho-D-ribosylamino)pyrimidin-4(3H)-one <=> 5-Amino-6-(5'-phosphoribosylamino)uracil. 2,5-Diamino-6-(5-phospho-D-ribosylamino)pyrimidin-4(3H)-one + H2O <=> 5-Amino-6-(5'-phosphoribosylamino)uracil + Ammonia (R03459, EC 3.5.4.26). Catalysed by diaminohydroxyphosphoribosylaminopyrimidine deaminase / 5-amino-6-(5-phosphoribosylamino)uracil reductase: ribD (R50073_03190).
3) 5-Amino-6-(5'-phosphoribosylamino)uracil <=> 5-Amino-6-(5'-phospho-D-ribitylamino)uracil. 5-Amino-6-(5'-phospho-D-ribitylamino)uracil + NADP+ <=> 5-Amino-6-(5'-phosphoribosylamino)uracil + NADPH + H+ (R03458, EC 1.1.1.193). Catalysed by diaminohydroxyphosphoribosylaminopyrimidine deaminase / 5-amino-6-(5-phosphoribosylamino)uracil reductase: ribD.
4) 5-Amino-6-(5'-phospho-D-ribitylamino)uracil <=> 5-Amino-6-(1-D-ribitylamino)uracil. Reaction R07280.
5) New starting compound: D-Ribulose 5-phosphate <=> L-3,4-Dihydroxybutan-2-one 4-phosphate. D-Ribulose 5-phosphate <=> L-3,4-Dihydroxybutan-2-one 4-phosphate + Formate (R07281, EC 4.1.99.12). Catalysed by 3,4-dihydroxy 2-butanone 4-phosphate synthase / GTP cyclohydrolase II: ribBA.
6) 5-Amino-6-(1-D-ribitylamino)uracil + L-3,4-Dihydroxybutan-2-one 4-phosphate <=> 6,7-Dimethyl-8-(D-ribityl)lumazine. 5-Amino-6-(1-D-ribitylamino)uracil + L-3,4-Dihydroxybutan-2-one 4-phosphate <=> 6,7-Dimethyl-8-(D-ribityl)lumazine + 2 H2O + Orthophosphate (R04457, EC 2.5.1.78). Catalysed by 6,7-dimethyl-8-ribityllumazine synthase: ribE (R50073_03220).
7) 6,7-Dimethyl-8-(D-ribityl)lumazine <=> Riboflavin. Reaction R00066.
8) Riboflavin <=> FMN. Reaction R00549.
9) FMN <=> FAD. Reaction R00161.

Reaction sequence 15:
1) IMP <=> Xanthosine 5'-phosphate. IMP + NAD+ + H2O <=> Xanthosine 5'-phosphate + NADH + H+ (R01130, EC 1.1.1.205). Catalysed by IMP dehydrogenase: guaB (R50073_20620).
2) Xanthosine 5'-phosphate <=> GMP. ATP + Xanthosine 5'-phosphate + Ammonia <=> AMP + Diphosphate + GMP (R01230, EC 6.3.5.2). Catalysed by GMP synthase (glutamine-hydrolysing): guaA (R50073_20630). Alternatively: ATP + Xanthosine 5'-phosphate + L-Glutamine + H2O <=> AMP + Diphosphate + GMP + L-Glutamate (R01231, EC 6.3.5.2). Catalysed by GMP synthase (glutamine-hydrolysing): guaA.
3) GMP <=> GDP. ATP + GMP <=> ADP + GDP (R00332, EC 2.7.4.8). Catalysed by guanylate kinase: gmk (R50073_48150).
4) GDP <=> GTP. ATP + GDP <=> ADP + GTP (R00330, EC 2.7.4.6). Catalysed by nucleoside-diphosphate kinase: ndk (R50073_20440).

Reaction sequence 16:
1) Pimeloyl-[acyl-carrier protein] <=> 8-Amino-7-oxononanoate. Pimeloyl-[acyl-carrier protein] + L-Alanine <=> 8-Amino-7-oxononanoate + Acyl-carrier protein + CO2 (R10124, EC 2.3.1.47). Catalysed by 8-amino-7-oxononanoate synthase: bioF (R50073_05940).
2) New starting compound: Pimeloyl-CoA <=> 8-Amino-7-oxononanoate. Pimeloyl-CoA + L-Alanine <=> 8-Amino-7-oxononanoate + CoA + CO2 (R03210, EC 2.3.1.47). Catalysed by 8-amino-7-oxononanoate synthase: bioF.
3) 8-Amino-7-oxononanoate <=> 7,8-Diaminononanoate. S-Adenosyl-L-methionine + 8-Amino-7-oxononanoate <=> S-Adenosyl-4-methylthio-2-oxobutanoate + 7,8-Diaminononanoate (R03231, EC 2.6.1.62). Catalysed by adenosylmethionine---8-amino-7-oxononanoate aminotransferase: bioA (R50073_27990).
4) 7,8-Diaminononanoate <=> Dethiobiotin. ATP + 7,8-Diaminononanoate + CO2 <=> ADP + Orthophosphate + Dethiobiotin (R03182, EC 6.3.3.3). Catalysed by dethiobiotin synthetase: bioD (R50073_05960).
5) Dethiobiotin <=> Biotin. Dethiobiotin + Sulfur donor + 2 S-Adenosyl-L-methionine + 2 e- + 2 H+ <=> Biotin + 2 L-Methionine + 2 5'-Deoxyadenosine (R01078, EC 2.8.1.6). Catalysed by biotin synthase: bioB (R50073_05930).

Reaction sequence 17 (genes listed for only part of it):
1) D-Erythrose 4-phosphate <=> 4-Phospho-D-erythronate. D-Erythrose 4-phosphate + NAD+ + H2O <=> 4-Phospho-D-erythronate + NADH + H+ (R01825, EC 1.2.1.72). Catalysed by D-erythrose 4-phosphate dehydrogenase: epd (R50073_46980).
2) 4-Phospho-D-erythronate <=> 2-Oxo-3-hydroxy-4-phosphobutanoate. 4-Phospho-D-erythronate + NAD+ <=> 2-Oxo-3-hydroxy-4-phosphobutanoate + NADH + H+ (R04210, EC 1.1.1.290). Catalysed by erythronate-4-phosphate dehydrogenase: pdxB (R50073_31650).
3) 2-Oxo-3-hydroxy-4-phosphobutanoate <=> O-Phospho-4-hydroxy-L-threonine. Reaction R05085.
4) O-Phospho-4-hydroxy-L-threonine <=> 2-Amino-3-oxo-4-phosphonooxybutyrate. O-Phospho-4-hydroxy-L-threonine + NAD+ <=> 2-Amino-3-oxo-4-phosphonooxybutyrate + NADH + H+ (R05681, EC 1.1.1.262). Catalysed by 4-hydroxythreonine-4-phosphate dehydrogenase: pdxA (R50073_40020).
5) 2-Amino-3-oxo-4-phosphonooxybutyrate <=> 3-Amino-2-oxopropyl phosphate. 2-Amino-3-oxo-4-phosphonooxybutyrate <=> 3-Amino-2-oxopropyl phosphate + CO2 (R07406, EC 1.1.1.262). Catalysed by 4-hydroxythreonine-4-phosphate dehydrogenase: pdxA.
6) 3-Amino-2-oxopropyl phosphate <=> Pyridoxine phosphate. Reaction R05838.
7) Pyridoxine phosphate <=> Pyridoxal phosphate. Pyridoxine phosphate + Oxygen <=> Hydrogen peroxide + Pyridoxal phosphate (R00278, EC 1.4.3.5). Catalysed by pyridoxamine 5'-phosphate oxidase: pdxH_1 (R50073_01240), pdxH_2 (R50073_09080).

Reaction sequence 18 (genes listed for only part of it):
1) Phosphoenolpyruvate + D-Erythrose 4-phosphate <=> 2-Dehydro-3-deoxy-D-arabino-heptonate 7-phosphate. Reaction R01826.
2) 2-Dehydro-3-deoxy-D-arabino-heptonate 7-phosphate <=> 3-Dehydroquinate. 2-Dehydro-3-deoxy-D-arabino-heptonate 7-phosphate <=> 3-Dehydroquinate + Orthophosphate (R03083, EC 4.2.3.4). Catalysed by 3-dehydroquinate synthase: aroB (R50073_03730).
3) 3-Dehydroquinate <=> 3-Dehydroshikimate. 3-Dehydroquinate <=> 3-Dehydroshikimate + H2O (R03084, EC 4.2.1.10). Catalysed by 3-dehydroquinate dehydratase II: aroQ (R50073_03350).
4) 3-Dehydroshikimate <=> Shikimate. Shikimate + NADP+ <=> 3-Dehydroshikimate + NADPH + H+ (R02413, EC 1.1.1.25). Catalysed by shikimate dehydrogenase: aroE (R50073_00200).
5) Shikimate <=> Shikimate 3-phosphate. Reaction R02412.
6) Shikimate 3-phosphate <=> 5-O-(1-Carboxyvinyl)-3-phosphoshikimate. Reaction R03460.
7) 5-O-(1-Carboxyvinyl)-3-phosphoshikimate <=> Chorismate. 5-O-(1-Carboxyvinyl)-3-phosphoshikimate <=> Chorismate + Orthophosphate (R01714, EC 4.2.3.5). Catalysed by chorismate synthase: aroC (R50073_15370).

Reaction sequence 19 (genes listed for only part of it):
1) Chorismate <=> Anthranilate. Chorismate + Ammonia <=> Anthranilate + Pyruvate + H2O (R00985, EC 4.1.3.27). Catalysed by anthranilate synthase component I: trpE (R50073_39930). Alternatively: Chorismate + L-Glutamine <=> Anthranilate + Pyruvate + L-Glutamate (R00986, EC 4.1.3.27). Catalysed by anthranilate synthase component I: trpE.
2) Anthranilate <=> N-(5-Phospho-D-ribosyl)anthranilate. Reaction R01073.
3) N-(5-Phospho-D-ribosyl)anthranilate <=> 1-(2-Carboxyphenylamino)-1-deoxy-D-ribulose 5-phosphate. Reaction R03509.
4) 1-(2-Carboxyphenylamino)-1-deoxy-D-ribulose 5-phosphate <=> Indoleglycerol phosphate. 1-(2-Carboxyphenylamino)-1-deoxy-D-ribulose 5-phosphate <=> Indoleglycerol phosphate + CO2 + H2O (R03508, EC 4.1.1.48). Catalysed by indole-3-glycerol phosphate synthase: trpC_1 (R50073_36600), trpC_2 (R50073_39900).
5) Indoleglycerol phosphate <=> L-Tryptophan. L-Serine + Indoleglycerol phosphate <=> L-Tryptophan + D-Glyceraldehyde 3-phosphate + H2O (R02722, EC 4.2.1.20). Catalysed by tryptophan synthase alpha chain: trpA_1 (R50073_15550), trpA_2 (R50073_36580).

Reaction sequence 20 (genes listed for only part of it):
1) L-Glutamate <=> N-Acetyl-L-glutamate. Acetyl-CoA + L-Glutamate <=> CoA + N-Acetyl-L-glutamate (R00259, EC 2.3.1.1). Catalysed by amino-acid N-acetyltransferase: argA (R50073_46470).
2) N-Acetyl-L-glutamate <=> N-Acetyl-L-glutamate 5-phosphate. ATP + N-Acetyl-L-glutamate <=> ADP + N-Acetyl-L-glutamate 5-phosphate (R02649, EC 2.7.2.8). Catalysed by acetylglutamate kinase: argB (R50073_00510).
3) N-Acetyl-L-glutamate 5-phosphate <=> N-Acetyl-L-glutamate 5-semialdehyde. N-Acetyl-L-glutamate 5-semialdehyde + Orthophosphate + NADP+ <=> N-Acetyl-L-glutamate 5-phosphate + NADPH + H+ (R03443, EC 1.2.1.38). Catalysed by N-acetyl-gamma-glutamyl-phosphate reductase: argC (R50073_03510).
4) N-Acetyl-L-glutamate 5-semialdehyde <=> N-Acetylornithine. Reaction R02283.
5) N-Acetylornithine <=> L-Ornithine. N-Acetylornithine + H2O <=> Acetate + L-Ornithine (R00669, EC 3.5.1.16). Catalysed by acetylornithine deacetylase: argE (R50073_46480).

Reaction sequence 21:
1) beta-D-Glucose 6-phosphate <=> D-Glucono-1,5-lactone 6-phosphate. beta-D-Glucose 6-phosphate + NADP+ <=> D-Glucono-1,5-lactone 6-phosphate + NADPH + H+ (R02736, EC 1.1.1.363, 1.1.1.49). Catalysed by glucose-6-phosphate 1-dehydrogenase: zwf (R50073_37680).
2) D-Glucono-1,5-lactone 6-phosphate <=> 6-Phospho-D-gluconate. D-Glucono-1,5-lactone 6-phosphate + H2O <=> 6-Phospho-D-gluconate (R02035, EC 3.1.1.31). Catalysed by 6-phosphogluconolactonase: pgl (R50073_37690).
3) 6-Phospho-D-gluconate <=> 2-Dehydro-3-deoxy-6-phospho-D-gluconate. 6-Phospho-D-gluconate <=> 2-Dehydro-3-deoxy-6-phospho-D-gluconate + H2O (R02036, EC 4.2.1.12). Catalysed by phosphogluconate dehydratase: edd (R50073_37700).
4) 2-Dehydro-3-deoxy-6-phospho-D-gluconate <=> D-Glyceraldehyde 3-phosphate + Pyruvate (R05605, EC 4.1.2.14). Catalysed by 2-dehydro-3-deoxyphosphogluconate aldolase / (4S)-4-hydroxy-2-oxoglutarate aldolase: R50073_37710.

Reaction sequence 22:
1) Glycine + Lipoylprotein <=> [Protein]-S8-aminomethyldihydrolipoyllysine + CO2 (R03425, EC 1.4.4.2). Catalysed by glycine cleavage system P protein (glycine dehydrogenase): gcvP_1 (R50073_06460), gcvP_2 (R50073_38330).
2) [Protein]-S8-aminomethyldihydrolipoyllysine + Tetrahydrofolate <=> Dihydrolipoylprotein + 5,10-Methylenetetrahydrofolate + Ammonia (R04125, EC 2.1.2.10). Catalysed by glycine cleavage system T protein (aminomethyltransferase): gcvT_1 (R50073_06440), gcvT_2 (R50073_47790).
3) Dihydrolipoylprotein <=> Lipoylprotein. Dihydrolipoylprotein + NAD+ <=> Lipoylprotein + NADH + H+ (R03815, EC 1.8.1.4). Catalysed by dihydrolipoyl dehydrogenase: lpdA.
4) From the substrate of step 2: Glycine + Tetrahydrofolate <=> Ammonia + 5,10-Methylenetetrahydrofolate. Glycine + Tetrahydrofolate + NAD+ <=> 5,10-Methylenetetrahydrofolate + Ammonia + CO2 + NADH + H+ (R01221, EC 1.4.1.27). Catalysed by glycine cleavage system P protein (glycine dehydrogenase): gcvP_1, gcvP_2; dihydrolipoyl dehydrogenase: lpdA; glycine cleavage system T protein (aminomethyltransferase): gcvT_1, gcvT_2; glycine cleavage system H protein: gcvH_1 (R50073_06450), gcvH_2 (R50073_47800).

Reaction sequence 23:
1) Nitrate <=> Nitrite. Nitrite + Acceptor + H2O <=> Nitrate + Reduced acceptor (R00798, EC 1.7.99.-). Catalysed by nitrate reductase / nitrite oxidoreductase, beta subunit: narH_2 (R50073_43730); nitrate reductase gamma subunit: narI (R50073_43710); nitrate reductase (cytochrome): napA (R50073_01030). Alternatively: Nitrate + Hydroquinone <=> Nitrite + Quinone + H2O (R09497, EC 1.7.5.1). Catalysed by nitrate reductase / nitrite oxidoreductase, beta subunit: narH_2; nitrate reductase gamma subunit: narI. Alternatively: 2 Ferrocytochrome + Nitrate <=> 2 Ferricytochrome + Nitrite + H2O (R03071, EC 1.9.6.1). Catalysed by nitrate reductase (cytochrome): napA.
2) Nitrite <=> Ammonia. Ammonia + 3 NAD+ + 2 H2O <=> Nitrite + 3 NADH + 3 H+ (R00787, EC 1.7.1.15). Catalysed by nitrite reductase (NADH) large subunit: nirB (R50073_08540); nitrite reductase (NADH) small subunit: nirD (R50073_08550).

Reaction sequence 24:
1) Octanoyl-[acp] <=> [Lipoyl-carrier protein E2]-N6-octanoyl-L-lysine. Octanoyl-[acp] + Lipoyl-carrier protein E2 <=> [Lipoyl-carrier protein E2]-N6-octanoyl-L-lysine + Acyl-carrier protein (R12427, EC 2.3.1.181). Catalysed by lipoyl(octanoyl) transferase: lipB (R50073_39290).
2) [Lipoyl-carrier protein E2]-N6-octanoyl-L-lysine <=> Enzyme N6-(dihydrolipoyl)lysine. [Lipoyl-carrier protein E2]-N6-octanoyl-L-lysine + [Fe-S] cluster scaffold protein carrying a [4Fe-4S]2+ cluster + 2 S-Adenosyl-L-methionine + 2 Reduced [2Fe-2S] ferredoxin + 8 H+ <=> Enzyme N6-(dihydrolipoyl)lysine + [Fe-S] cluster scaffold protein + 2 Hydrogen sulfide + 4 Fe2+ + 2 L-Methionine + 2 5'-Deoxyadenosine + 2 Oxidized [2Fe-2S] ferredoxin (R12423, EC 2.8.1.8). Catalysed by lipoyl synthase: lipA_2 (R50073_39280).
3) From the substrate of step 1: Octanoyl-[acp] <=> [Glycine cleavage system H]-N6-octanoyl-L-lysine. Octanoyl-[acp] + Glycine cleavage system H <=> [Glycine cleavage system H]-N6-octanoyl-L-lysine + Acyl-carrier protein (R12428, EC 2.3.1.181). Catalysed by lipoyl(octanoyl) transferase: lipB.
4) [Glycine cleavage system H]-N6-octanoyl-L-lysine <=> Dihydrolipoylprotein. [Glycine cleavage system H]-N6-octanoyl-L-lysine + [Fe-S] cluster scaffold protein carrying a [4Fe-4S]2+ cluster + 2 S-Adenosyl-L-methionine + 2 Reduced [2Fe-2S] ferredoxin + 8 H+ <=> Dihydrolipoylprotein + [Fe-S] cluster scaffold protein + 2 Hydrogen sulfide + 4 Fe2+ + 2 L-Methionine + 2 5'-Deoxyadenosine + 2 Oxidized [2Fe-2S] ferredoxin (R12424, EC 2.8.1.8). Catalysed by lipoyl synthase: lipA_2.

Reaction sequence 25 (genes listed for only part of it):
1) IMP <=> N6-(1,2-Dicarboxyethyl)-AMP. Reaction R01135.
2) N6-(1,2-Dicarboxyethyl)-AMP <=> AMP. N6-(1,2-Dicarboxyethyl)-AMP <=> Fumarate + AMP (R01083, EC 4.3.2.2). Catalysed by adenylosuccinate lyase: purB.
3) AMP <=> ADP. ATP + AMP <=> 2 ADP (R00127, EC 2.7.4.3). Catalysed by adenylate kinase: adk (R50073_29560).
4) ADP <=> ATP. ATP + NDP <=> ADP + Nucleoside triphosphate (R00331, EC 2.7.4.6). Catalysed by nucleoside-diphosphate kinase: ndk.

Reaction sequence 26 (genes listed for only part of it):
1) Oxaloacetate + Acetyl-CoA <=> Citrate. Reaction R00351.
2) Citrate <=> Isocitrate. Citrate <=> cis-Aconitate + H2O (R01325, EC 4.2.1.3). Catalysed by aconitate hydratase 2 / 2-methylisocitrate dehydratase: R50073_22180. Then: Isocitrate <=> cis-Aconitate + H2O (R01900, EC 4.2.1.3). Catalysed by aconitate hydratase 2 / 2-methylisocitrate dehydratase: R50073_22180. Alternatively: Citrate <=> Isocitrate (R01324, EC 4.2.1.3). Catalysed by aconitate hydratase 2 / 2-methylisocitrate dehydratase: R50073_22180.
3) Isocitrate <=> 2-Oxoglutarate. Reaction R01899 then R00268 or R00267 or R00709.

Reaction sequence 27:
1) alpha-D-Glucose <=> alpha-D-Glucose 6-phosphate. Reaction R01786 (glk), as in step 1 of reaction sequence 6.
2) alpha-D-Glucose 6-phosphate <=> D-Glucose 1-phosphate. D-Glucose 1-phosphate <=> alpha-D-Glucose 6-phosphate (R00959, EC 5.4.2.2). Catalysed by phosphomannomutase / phosphoglucomutase: R50073_00520.
3) D-Glucose 1-phosphate <=> UDP-glucose. UTP + D-Glucose 1-phosphate <=> Diphosphate + UDP-glucose (R00289, EC 2.7.7.9). Catalysed by UTP--glucose-1-phosphate uridylyltransferase: galU (R50073_04980).

Reaction sequence 28 (genes listed for only part of it):
1) 3-Methyl-2-oxobutanoic acid + Acetyl-CoA <=> alpha-Isopropylmalate. Reaction R01213.
2) alpha-Isopropylmalate => (2R,3S)-3-Isopropylmalate. alpha-Isopropylmalate <=> 2-Isopropylmaleate + H2O (R03968, EC 4.2.1.33). Catalysed by 3-isopropylmalate/(R)-2-methylmalate dehydratase large subunit: leuC (R50073_15460); 3-isopropylmalate/(R)-2-methylmalate dehydratase small subunit: leuD (R50073_15470). Then: (2R,3S)-3-Isopropylmalate <=> 2-Isopropylmaleate + H2O (R04001, EC 4.2.1.33). Catalysed by 3-isopropylmalate/(R)-2-methylmalate dehydratase large subunit: leuC; 3-isopropylmalate/(R)-2-methylmalate dehydratase small subunit: leuD.
3) (2R,3S)-3-Isopropylmalate <=> 4-Methyl-2-oxopentanoate. (2R,3S)-3-Isopropylmalate + NAD+ <=> (2S)-2-Isopropyl-3-oxosuccinate + NADH + H+ (R04426, EC 1.1.1.85). Catalysed by 3-isopropylmalate dehydrogenase: leuB (R50073_15480). Then: 4-Methyl-2-oxopentanoate + CO2 <=> (2S)-2-Isopropyl-3-oxosuccinate (R01652). Non-enzymatic.

Reaction sequence 29:
1) Carbamoyl phosphate + L-Ornithine <=> L-Citrulline. Carbamoyl phosphate + L-Ornithine <=> Orthophosphate + L-Citrulline (R01398, EC 2.1.3.3). Catalysed by ornithine carbamoyltransferase: argF (R50073_05420).
2) L-Citrulline + L-Aspartate <=> N-(L-Arginino)succinate. ATP + L-Citrulline + L-Aspartate <=> AMP + Diphosphate + N-(L-Arginino)succinate (R01954, EC 6.3.4.5). Catalysed by argininosuccinate synthase: R50073_07430.
3) N-(L-Arginino)succinate <=> L-Arginine + Fumarate. N-(L-Arginino)succinate <=> Fumarate + L-Arginine (R01086, EC 4.3.2.1). Catalysed by argininosuccinate lyase: argH (R50073_00690).

Reaction sequence 30 (genes listed for only part of it):
1) D-Glucose 1-phosphate <=> dTDP-glucose. dTTP + D-Glucose 1-phosphate <=> Diphosphate + dTDP-glucose (R02328, EC 2.7.7.24). Catalysed by glucose-1-phosphate thymidylyltransferase: rfbA (R50073_01830).
2) dTDP-glucose <=> dTDP-4-oxo-6-deoxy-D-glucose. dTDP-glucose <=> dTDP-4-oxo-6-deoxy-D-glucose + H2O (R06513, EC 4.2.1.46). Catalysed by dTDP-glucose 4,6-dehydratase: rffG (R50073_01840).
3) dTDP-4-oxo-6-deoxy-D-glucose <=> dTDP-4-dehydro-beta-L-rhamnose (R06514, EC 5.1.3.13). Catalysed by dTDP-4-dehydrorhamnose 3,5-epimerase: rfbC (R50073_01820).
4) dTDP-4-dehydro-beta-L-rhamnose <=> dTDP-L-rhamnose. Reaction R02777.

Reaction sequence 31:
1) D-Fructose 6-phosphate <=> D-Mannose 6-phosphate. D-Mannose 6-phosphate <=> D-Fructose 6-phosphate (R00772, EC 5.3.1.8). Catalysed by mannose-1-phosphate guanylyltransferase / mannose-6-phosphate isomerase: cpsB_1 (R50073_26970).
2) D-Mannose 6-phosphate <=> D-Mannose 1-phosphate (R01818, EC 5.4.2.8). Catalysed by phosphomannomutase: cpsG (R50073_04990); phosphomannomutase / phosphoglucomutase: R50073_00520.
3) D-Mannose 1-phosphate <=> GDP-mannose. GTP + D-Mannose 1-phosphate <=> Diphosphate + GDP-mannose (R00885, EC 2.7.7.13). Catalysed by mannose-1-phosphate guanylyltransferase / mannose-6-phosphate isomerase: cpsB_1.

Reaction sequence 32:
1) L-Glutamate <=> gamma-L-Glutamyl-L-cysteine. ATP + L-Glutamate + L-Cysteine <=> ADP + Orthophosphate + gamma-L-Glutamyl-L-cysteine (R00894, EC 6.3.2.2). Catalysed by glutamate---cysteine ligase: gshA (R50073_01570).
2) gamma-L-Glutamyl-L-cysteine <=> Glutathione. ATP + gamma-L-Glutamyl-L-cysteine + Glycine <=> ADP + Orthophosphate + Glutathione (R00497, EC 6.3.2.3). Catalysed by glutathione synthase: gshB (R50073_47320).

Reaction sequence 33 (genes listed for only part of it):
1) L-Glutamate <=> L-Glutamyl 5-phosphate. ATP + L-Glutamate <=> ADP + L-Glutamyl 5-phosphate (R00239, EC 2.7.2.11). Catalysed by glutamate 5-kinase: proB (R50073_05050).
2) L-Glutamyl 5-phosphate <=> L-Glutamate 5-semialdehyde. Reaction R03313.
3) L-Glutamate 5-semialdehyde <=> (S)-1-Pyrroline-5-carboxylate. L-Glutamate 5-semialdehyde <=> (S)-1-Pyrroline-5-carboxylate + H2O (R03314). Non-enzymatic.
4) (S)-1-Pyrroline-5-carboxylate <=> L-Proline. L-Proline + NADP+ <=> (S)-1-Pyrroline-5-carboxylate + NADPH + H+ (R01251, EC 1.5.1.2). Catalysed by pyrroline-5-carboxylate reductase: proC (R50073_47400).

Reaction sequence 34 (genes listed for only part of it):
1) Phosphatidate <=> CDP-diacylglycerol. CTP + Phosphatidate <=> Diphosphate + CDP-diacylglycerol (R01799, EC 2.7.7.41). Catalysed by phosphatidate cytidylyltransferase: cdsA (R50073_14670).
2) CDP-diacylglycerol <=> Phosphatidylserine. CDP-diacylglycerol + L-Serine <=> CMP + Phosphatidylserine (R01800, EC 2.7.8.8). Catalysed by CDP-diacylglycerol---serine O-phosphatidyltransferase: pssA (R50073_05390).
3) Phosphatidylserine <=> Phosphatidylethanolamine. Reaction R02055.

Reaction sequence 35:
1) L-Proline <=> (S)-1-Pyrroline-5-carboxylate. L-Proline + Quinone <=> (S)-1-Pyrroline-5-carboxylate + Hydroquinone (R01253, EC 1.5.5.2). Catalysed by RHH-type transcriptional regulator, proline utilization regulon repressor / proline dehydrogenase / delta 1-pyrroline-5-carboxylate dehydrogenase: putA (R50073_10430).
2) (S)-1-Pyrroline-5-carboxylate <=> L-Glutamate 5-semialdehyde. L-Glutamate 5-semialdehyde <=> (S)-1-Pyrroline-5-carboxylate + H2O (R03314). Non-enzymatic.
3) L-Glutamate 5-semialdehyde <=> L-Glutamate. L-Glutamate 5-semialdehyde + NADP+ + H2O <=> L-Glutamate + NADPH + H+ (R13148, EC 1.2.1.88). Catalysed by RHH-type transcriptional regulator, proline utilization regulon repressor / proline dehydrogenase / delta 1-pyrroline-5-carboxylate dehydrogenase: putA.

Reaction sequence 36 (genes listed for only part of it):
1) beta-D-Glucose 6-phosphate <=> D-Glucono-1,5-lactone 6-phosphate. Reaction R02736 (zwf), as in step 1 of reaction sequence 21. Alternatively: beta-D-Glucose 6-phosphate + NAD+ <=> D-Glucono-1,5-lactone 6-phosphate + NADH + H+ (R10907, EC 1.1.1.363). Catalysed by glucose-6-phosphate 1-dehydrogenase: zwf.
2) D-Glucono-1,5-lactone 6-phosphate <=> 6-Phospho-D-gluconate. Reaction R02035 (pgl), as in step 2 of reaction sequence 21.
3) 6-Phospho-D-gluconate <=> D-Ribulose 5-phosphate. Reaction R01528 or R10221.
4) D-Ribulose 5-phosphate <=> D-Xylulose 5-phosphate (R01529, EC 5.1.3.1). Catalysed by ribulose-phosphate 3-epimerase: rpe_1 (R50073_39950), rpe_2 (R50073_51040).
5) From the product of step 3: D-Ribulose 5-phosphate <=> D-Ribose 5-phosphate. D-Ribose 5-phosphate <=> D-Ribulose 5-phosphate (R01056, EC 5.3.1.6). Catalysed by ribose 5-phosphate isomerase A: rpiA (R50073_01680).
6) D-Ribose 5-phosphate + D-Xylulose 5-phosphate <=> Sedoheptulose 7-phosphate + D-Glyceraldehyde 3-phosphate. Sedoheptulose 7-phosphate + D-Glyceraldehyde 3-phosphate <=> D-Ribose 5-phosphate + D-Xylulose 5-phosphate (R01641, EC 2.2.1.1). Catalysed by transketolase: tkt (R50073_46990).
7) Sedoheptulose 7-phosphate + D-Glyceraldehyde 3-phosphate <=> D-Erythrose 4-phosphate + D-Fructose 6-phosphate. Reaction R08575.

Name of this pathway: Metabolic pathways - Maricurvus nonylphenolicus
KEGG pathway mny01100
